GCA_000828055.2 (dienerlab/2026_strain_course): 2-deoxy-D-ribose degradation I
Organism: an organism or community that the file does not name
4 reactions and 4 genes.

reaction | equation | compartment | EC | gene rule | PMID
rxn00869_c0: butanal:NAD+ oxidoreductase (CoA-acylating) | NAD + CoA + Butanal <=> H+ + NADH + Butyryl-CoA | cytosol | 1.2.1.10 | CP010523_2_1323 or CP010523_2_1997 or CP010523_2_2079 | -
rxn01987_c0: Deoxyribokinase | ATP + Thyminose => H+ + ADP + deoxyribose-5-phosphate | cytosol | 2.7.1.15 | - | -
rxn00784_c0: 2-deoxy-D-ribose-5-phosphate acetaldehyde-lyase (D-glyceraldehyde-3-phosphate-forming) | deoxyribose-5-phosphate <=> Acetaldehyde + Glyceraldehyde3-phosphate | cytosol | 4.1.2.4 | CP010523_2_4399 | -
rxn00171_c0: acetaldehyde:NAD+ oxidoreductase (CoA-acetylating) | NAD + CoA + Acetaldehyde <=> H+ + NADH + Acetyl-CoA | cytosol | 1.2.1.10 | CP010523_2_1323 or CP010523_2_1997 or CP010523_2_2079 | -